# Biosynthesis of nucleotide sugars - Mesomycoplasma lagogenitalium
KEGG pathway mlag01250
Organism: Mesomycoplasma lagogenitalium (Prokaryotes > Bacteria > Mycoplasmatota > Mesomycoplasma)
Projected from a reference pathway through KEGG orthologs, so not all of it need apply to this organism.
Only part of this genome's gene assignments is listed here.
Class: Pathway map

Reactions
D-Glucose 1-phosphate => UDP-glucose. UTP + D-Glucose 1-phosphate <=> Diphosphate + UDP-glucose (R00289, EC 2.7.7.9). Catalysed by UTP--glucose-1-phosphate uridylyltransferase: QEG99_04040.
UDP-glucose <=> UDP-alpha-D-galactose (R00291, EC 5.1.3.2). Catalysed by UDP-glucose 4-epimerase: galE (QEG99_04045).

Modules complete in this genome
UDP-Glc biosynthesis, Glc => UDP-Glc (M00549)
